L_lactis_310 (DriesClose/Validation-PaRMMoSaHN): PWY3O-1743
Organism: an organism or community that the file does not name
3 reactions and 2 genes.

1. ATP:D-mannose 6-phosphotransferase, EC 2.7.1.7
   ATP + D-Mannose => H+ + ADP + D-mannose-6-phosphate  (cytosol)
   Genes: MAHDIM_11645
   KEGG R01326; MetaNetX MNXR95795

2. D-mannose-6-phosphate aldose-ketose-isomerase, EC 5.3.1.8
   D-mannose-6-phosphate <=> D-fructose-6-phosphate  (cytosol)
   Genes: MAHDIM_04595
   KEGG R00772; MetaNetX MNXR106679

3. D-mannose-6-phosphate aldose-ketose-isomerase, EC 5.3.1.8
   D-mannose-6-phosphate <=> 6-O-phosphonato-beta-D-fructofuranose  (cytosol)
   Genes: MAHDIM_04595